One subsystem of Lactobacillus plantarum strain P86 (Tjmoutinho/Lactobacillus), a genome-scale metabolic model of Lactiplantibacillus plantarum: 4 reactions and 3 genes.
The model file names no subsystems; reactions are grouped by the subsystem or pathway that their identifiers have in BiGG, VMH, KEGG or MetaCyc, so a group may be only a fragment of its pathway.

reaction | equation | compartment | EC | gene rule | PMID
rxn04779 | H2O + H+ + Cyromazine ⇌ NH3 + N-Cyclopropylammeline | cytosol | 3.5.4.- | 1590_._333_._peg_._1441 | -
rxn04780 | H2O + H+ + N-Cyclopropylammeline ⇌ NH3 + N-Cyclopropylammelide | cytosol | 3.5.4.- | 1590_._333_._peg_._1441 | -
rxn04781 | H2O + H+ + N-Cyclopropylammelide ⇌ Cyanuric acid + Cyclopropylamine | cytosol | 3.5.4.- | 1590_._333_._peg_._1441 | -
biuret amidohydrolase | H2O + Biuret ⇌ NH3 + Allophanate | cytosol | 3.5.1.84 | 1590_._333_._peg_._2865 or 1590_._333_._peg_._3091 | -

Subsystem: Atrazine degradation